A KEGG organism pathway
Organism: Corynebacterium pseudotuberculosis FRC41 (Prokaryotes > Bacteria > Actinomycetota > Corynebacterium)
Derived from the reference map by orthology, which does not show that the pathway is active here.

## Reaction sequence 1
Step 1: D-Glucose 1-phosphate => dTDP-glucose. dTTP + D-Glucose 1-phosphate <=> Diphosphate + dTDP-glucose (R02328, EC 2.7.7.24). Catalysed by glucose-1-phosphate thymidylyltransferase: rfbA (CPFRC_01200).
Step 2: dTDP-glucose => dTDP-4-oxo-6-deoxy-D-glucose. dTDP-glucose <=> dTDP-4-oxo-6-deoxy-D-glucose + H2O (R06513, EC 4.2.1.46). Catalysed by dTDP-glucose 4,6-dehydratase: rfbB (CPFRC_01210).
Step 3: dTDP-4-oxo-6-deoxy-D-glucose <=> dTDP-4-dehydro-beta-L-rhamnose (R06514, EC 5.1.3.13). Catalysed by dTDP-4-dehydrorhamnose 3,5-epimerase/reductase: rfbD (CPFRC_01205).
Step 4: dTDP-4-dehydro-beta-L-rhamnose => dTDP-L-rhamnose. dTDP-L-rhamnose + NADP+ <=> dTDP-4-dehydro-beta-L-rhamnose + NADPH + H+ (R02777, EC 1.1.1.133). Catalysed by dTDP-4-dehydrorhamnose 3,5-epimerase/reductase: rfbD.

## Further reactions
- UDP-glucose => UDP-glucuronate. UDP-glucose + H2O + 2 NAD+ <=> UDP-glucuronate + 2 NADH + 2 H+ (R00286, EC 1.1.1.22). Catalysed by UDPglucose 6-dehydrogenase: CPFRC_09765.
- D-Mannose 1-phosphate <=> GDP-mannose. GTP + D-Mannose 1-phosphate <=> Diphosphate + GDP-mannose (R00885, EC 2.7.7.13). Catalysed by mannose-1-phosphate guanylyltransferase: CPFRC_02535.
- D-Glucose 1-phosphate <=> UDP-glucose. UTP + D-Glucose 1-phosphate <=> Diphosphate + UDP-glucose (R00289, EC 2.7.7.9). Catalysed by UTP--glucose-1-phosphate uridylyltransferase: CPFRC_03360.
- N-Acetyl-alpha-D-glucosamine 1-phosphate => UDP-N-acetyl-alpha-D-glucosamine. UTP + N-Acetyl-alpha-D-glucosamine 1-phosphate <=> Diphosphate + UDP-N-acetyl-alpha-D-glucosamine (R00416, EC 2.7.7.23). Catalysed by bifunctional UDP-N-acetylglucosamine pyrophosphorylase / glucosamine-1-phosphate N-acetyltransferase: glmU (CPFRC_03545).

The pathway described above: O-Antigen nucleotide sugar biosynthesis - Corynebacterium pseudotuberculosis FRC41
KEGG pathway cpu00541
Class: Metabolism > Glycan biosynthesis and metabolism

## Modules complete in this genome
- dTDP-L-Rha biosynthesis, Glc-1P => dTDP-L-Rha (M00793)
